One subsystem of AGORA 1.03 Micromonospora aurantiaca ATCC 27029, a genome-scale metabolic model of Micromonospora aurantiaca ATCC 27029: 12 reactions and 14 genes.

1. dCTP aminohydrolase (dUMP-forming)
   dCTP + 2 H2O → dUMP + Ammonium + Diphosphate  (cytosol)
   Genes: g.2745.peg.6302 or g.2745.peg.1052

2. 5-Nucleotidase (dUMP), EC 3.1.3.5, 3.1.3.89
   dUMP + H2O → Deoxyuridine + phosphate  (cytosol)
   Genes: g.2745.peg.5240 or g.2745.peg.1182

3. Dihydropyrimidinase (5, 6-Dihydrouracil), EC 3.5.2.2
   5,6-dihydrouracil + H2O → N-carbamoyl-beta-alaninate + H+  (cytosol)
   Genes: g.2745.peg.1857 or g.2745.peg.3494 or g.2745.peg.4061 or g.2745.peg.3037

4. Dihydropyrimidinase (Dihydrothymine), EC 3.5.2.2
   5,6-dihydrothymine + H2O → 3-Ureidoisobutyrate + H+  (cytosol)
   Genes: g.2745.peg.3037 or g.2745.peg.4061 or g.2745.peg.3494 or g.2745.peg.1857

5. DUTP Diphosphatase, EC 3.6.1.-, 3.6.1.23, 3.6.1.9
   dUTP + H2O → dUMP + H+ + Diphosphate  (cytosol)
   Genes: (g.2745.peg.553 or g.2745.peg.433) or g.2745.peg.2190

6. 5-Nucleotidase (UMP), EC 3.1.3.5
   H2O + UMP → phosphate + Uridine  (cytosol)
   Genes: g.2745.peg.5240

7. 5-Nucleotidase (dCMP), EC 3.1.3.5, 3.1.3.89
   dCMP + H2O → Deoxycytidine + phosphate  (cytosol)
   Genes: g.2745.peg.5240

8. Deoxycytidine Deaminase, EC 3.5.4.5
   Deoxycytidine + H2O + H+ → Deoxyuridine + Ammonium  (cytosol)
   Genes: (g.2745.peg.6302 or g.2745.peg.1052) or (g.2745.peg.2363 or g.2745.peg.4064)

9. 5-Nucleotidase (CMP), EC 3.1.3.5, 3.1.3.91
   CMP + H2O → Cytidine + phosphate  (cytosol)
   Genes: g.2745.peg.5240

10. Cytidine Deaminase, EC 3.5.4.5
   Cytidine + H2O + H+ → Ammonium + Uridine  (cytosol)
   Genes: (g.2745.peg.6302 or g.2745.peg.1052) or (g.2745.peg.4064 or g.2745.peg.2363)

11. 5-Nucleotidase (dTMP), EC 3.1.3.35, 3.1.3.5, 3.1.3.89
   dTMP + H2O → phosphate + Thymidine  (cytosol)
   Genes: g.2745.peg.5240

12. Thymidine Phosphorylase, EC 2.4.2.2, 2.4.2.4
   phosphate + Thymidine ⇌ 2-Deoxy-D-ribose 1-phosphate + Thymine  (cytosol)
   Genes: g.2745.peg.6256

Subsystem: Pyrimidine catabolism